Transport, Inner Membrane in Pseudomonas aeruginosa PAO1 (part 2 of 2)
Subsystem of model (cdalldorf/coralme), a genome-scale metabolic model of Pseudomonas aeruginosa PAO1. It holds 196 reactions and 228 genes.
The model file names no subsystems; reactions are grouped by the subsystem or pathway that their identifiers have in BiGG, VMH, KEGG or MetaCyc, so a group may be only a fragment of its pathway.

104. Phosphatidylethanolamine transport via ABC system (n-C16:1, periplasm) (PE161abcpp), EC 3.6.3.-
   ATP [cytosol] + H2O [cytosol] + Phosphatidylethanolamine (dihexadec-9enoyl, n-C16:1) [cytosol] -> ADP [cytosol] + H+ [cytosol] + Phosphatidylethanolamine (dihexadec-9enoyl, n-C16:1) [periplasm] + Phosphate [cytosol]
   Genes: msbA

105. Phosphatidylethanolamine transport via ABC system (n-C18:0, periplasm) (PE180abcpp), EC 3.6.3.-
   ATP [cytosol] + H2O [cytosol] + Phosphatidylethanolamine (dioctadecanoyl, n-C18:0) [cytosol] -> ADP [cytosol] + H+ [cytosol] + Phosphatidylethanolamine (dioctadecanoyl, n-C18:0) [periplasm] + Phosphate [cytosol]
   Genes: msbA

106. Phosphatidylethanolamine transport via ABC system (n-C18:1, periplasm) (PE181abcpp), EC 3.6.3.-
   ATP [cytosol] + H2O [cytosol] + Phosphatidylethanolamine (dioctadec-11-enoyl, n-C18:1) [cytosol] -> ADP [cytosol] + H+ [cytosol] + Phosphatidylethanolamine (dioctadec-11-enoyl, n-C18:1) [periplasm] + Phosphate [cytosol]
   Genes: msbA

107. Phosphatidylglycerol transport via ABC system (n-C12:0, periplasm) (PG120abcpp)
   ATP [cytosol] + H2O [cytosol] + Phosphatidylglycerol (didodecanoyl, n-C12:0) [cytosol] -> ADP [cytosol] + H+ [cytosol] + Phosphatidylglycerol (didodecanoyl, n-C12:0) [periplasm] + Phosphate [cytosol]
   Genes: PA3228 or PA1113

108. Phosphatidylglycerol transport via ABC system (n-C14:0, periplasm) (PG140abcpp)
   ATP [cytosol] + H2O [cytosol] + Phosphatidylglycerol (ditetradecanoyl, n-C14:0) [cytosol] -> ADP [cytosol] + H+ [cytosol] + Phosphatidylglycerol (ditetradecanoyl, n-C14:0) [periplasm] + Phosphate [cytosol]
   Genes: PA3228 or PA1113

109. Phosphatidylglycerol transport via ABC system (n-C14:1, periplasm) (PG141abcpp)
   ATP [cytosol] + H2O [cytosol] + Phosphatidylglycerol (ditetradec-7-enoyl, n-C14:1) [cytosol] -> ADP [cytosol] + H+ [cytosol] + Phosphatidylglycerol (ditetradec-7-enoyl, n-C14:1) [periplasm] + Phosphate [cytosol]
   Genes: PA3228 or PA1113

110. Phosphatidylglycerol transport via ABC system (n-C16:0, periplasm) (PG160abcpp), EC 3.6.3.-
   ATP [cytosol] + H2O [cytosol] + Phosphatidylglycerol (dihexadecanoyl, n-C16:0) [cytosol] -> ADP [cytosol] + H+ [cytosol] + Phosphatidylglycerol (dihexadecanoyl, n-C16:0) [periplasm] + Phosphate [cytosol]
   Genes: msbA

111. Phosphatidylglycerol transport via ABC system (n-C16:1, periplasm) (PG161abcpp), EC 3.6.3.-
   ATP [cytosol] + H2O [cytosol] + Phosphatidylglycerol (dihexadec-9-enoyl, n-C16:1) [cytosol] -> ADP [cytosol] + H+ [cytosol] + Phosphatidylglycerol (dihexadec-9-enoyl, n-C16:1) [periplasm] + Phosphate [cytosol]
   Genes: msbA

112. Phosphatidylglycerol transport via ABC system (n-C18:0, periplasm) (PG180abcpp), EC 3.6.3.-
   ATP [cytosol] + H2O [cytosol] + Phosphatidylglycerol (dioctadecanoyl, n-C18:0) [cytosol] -> ADP [cytosol] + H+ [cytosol] + Phosphatidylglycerol (dioctadecanoyl, n-C18:0) [periplasm] + Phosphate [cytosol]
   Genes: msbA

113. Phosphatidylglycerol transport via ABC system (n-C18:1, periplasm) (PG181abcpp), EC 3.6.3.-
   ATP [cytosol] + H2O [cytosol] + Phosphatidylglycerol (dioctadec-11-enoyl, n-C18:1) [cytosol] -> ADP [cytosol] + H+ [cytosol] + Phosphatidylglycerol (dioctadec-11-enoyl, n-C18:1) [periplasm] + Phosphate [cytosol]
   Genes: msbA

114. Phosphatidylglycerophosphate transport via ABC system (n-C12:0, periplasm) (PGP120abcpp), EC 3.6.3.-
   ATP [cytosol] + H2O [cytosol] + Phosphatidylglycerophosphate (didodecanoyl, n-C12:0) [cytosol] -> ADP [cytosol] + H+ [cytosol] + Phosphatidylglycerophosphate (didodecanoyl, n-C12:0) [periplasm] + Phosphate [cytosol]
   Genes: msbA

115. Phosphatidylglycerophosphate transport via ABC system (n-C14:0, periplasm) (PGP140abcpp), EC 3.6.3.-
   ATP [cytosol] + H2O [cytosol] + Phosphatidylglycerophosphate (ditetradecanoyl, n-C14:0) [cytosol] -> ADP [cytosol] + H+ [cytosol] + Phosphatidylglycerophosphate (ditetradecanoyl, n-C14:0) [periplasm] + Phosphate [cytosol]
   Genes: msbA

116. Phosphatidylglycerophosphate transport via ABC system (n-C14:1, periplasm) (PGP141abcpp), EC 3.6.3.-
   ATP [cytosol] + H2O [cytosol] + Phosphatidylglycerophosphate (ditetradec-7-enoyl, n-C14:1) [cytosol] -> ADP [cytosol] + H+ [cytosol] + Phosphatidylglycerophosphate (ditetradec-7-enoyl, n-C14:1) [periplasm] + Phosphate [cytosol]
   Genes: msbA

117. Phosphatidylglycerophosphate transport via ABC system (n-C16:0, periplasm) (PGP160abcpp), EC 3.6.3.-
   ATP [cytosol] + H2O [cytosol] + Phosphatidylglycerophosphate (dihexadecanoyl, n-C16:0) [cytosol] -> ADP [cytosol] + H+ [cytosol] + Phosphatidylglycerophosphate (dihexadecanoyl, n-C16:0) [periplasm] + Phosphate [cytosol]
   Genes: msbA

118. Phosphatidylglycerophosphate transport via ABC system (n-C16:1, periplasm) (PGP161abcpp), EC 3.6.3.-
   ATP [cytosol] + H2O [cytosol] + Phosphatidylglycerophosphate (dihexadec-9-enoyl, n-C16:1) [cytosol] -> ADP [cytosol] + H+ [cytosol] + Phosphatidylglycerophosphate (dihexadec-9-enoyl, n-C16:1) [periplasm] + Phosphate [cytosol]
   Genes: msbA

119. Phosphatidylglycerophosphate transport via ABC system (n-C18:0, periplasm) (PGP180abcpp), EC 3.6.3.-
   ATP [cytosol] + H2O [cytosol] + Phosphatidylglycerophosphate (dioctadecanoyl, n-C18:0) [cytosol] -> ADP [cytosol] + H+ [cytosol] + Phosphatidylglycerophosphate (dioctadecanoyl, n-C18:0) [periplasm] + Phosphate [cytosol]
   Genes: msbA

120. Phosphatidylglycerophosphate transport via ABC system (n-C18:1, periplasm) (PGP181abcpp), EC 3.6.3.-
   ATP [cytosol] + H2O [cytosol] + Phosphatidylglycerophosphate (dioctadec-11-enoyl, n-C18:1) [cytosol] -> ADP [cytosol] + H+ [cytosol] + Phosphatidylglycerophosphate (dioctadec-11-enoyl, n-C18:1) [periplasm] + Phosphate [cytosol]
   Genes: msbA

121. L-phenylalanine reversible transport via proton symport (periplasm) (PHEt2rpp)
   H+ [periplasm] + L-Phenylalanine [periplasm] <-> H+ [cytosol] + L-Phenylalanine [cytosol]
   Genes: aroP2 or PA3597 or aroP1

122. 3-phenylpropionate transport via proton symport, reversible (periplasm) (PPPNt2rpp)
   H+ [periplasm] + Phenylpropanoate [periplasm] <-> H+ [cytosol] + Phenylpropanoate [cytosol]
   Genes: PA2068 or PA1682

123. L-proline transport via ABC system (periplasm) (PROabcpp), EC 3.6.3.32
   ATP [cytosol] + H2O [cytosol] + L-Proline [periplasm] -> ADP [cytosol] + H+ [cytosol] + Phosphate [cytosol] + L-Proline [cytosol]
   Genes: (PA5094 and PA5095 and PA5096) or (PA3891 and PA3890) or (PA3888 and PA3889) or (betT1 and PA5376 and PA5377 and PA5378)

124. L-Prolinylglycine (Pro-Gly) transport via ABC system (periplasm) (PROGLYabcpp)
   ATP [cytosol] + H2O [cytosol] + L-Prolinylglycine [periplasm] -> ADP [cytosol] + H+ [cytosol] + Phosphate [cytosol] + L-Prolinylglycine [cytosol]
   Genes: (PA4502 or PA4496) and PA4503 and PA4504 and PA4505 and PA4506

125. Na+/Proline-L symporter (periplasm) (PROt4pp)
   Sodium [periplasm] + L-Proline [periplasm] -> Sodium [cytosol] + L-Proline [cytosol]
   Genes: putP

126. Putrescine transport via ABC system (periplasm) (PTRCabcpp), EC 3.6.3.31
   ATP [cytosol] + H2O [cytosol] + Putrescine [periplasm] -> ADP [cytosol] + H+ [cytosol] + Phosphate [cytosol] + Putrescine [cytosol]
   Genes: (PA0602 and PA0603 and PA0605 and PA0606 and PA0604) or (spuE and spuF and spuG and spuH) or (spuD and spuF and spuG and spuH) or (spuF and spuG and spuH) or (spuF and spuG and spuH) or (PA2711 and spuF and spuG and spuH) or (PA3254 and PA3252 and PA3253 and PA3250) or (PA0326 and PA0325 and PA0324 and PA0323) or (potD and potC and potB and potA)

127. Putrescine transport in via proton symport (PTRCt2pp)
   H+ [periplasm] + Putrescine [periplasm] -> H+ [cytosol] + Putrescine [cytosol]
   Genes: PA2041

128. D-ribose transport via ABC system (periplasm) (RIBabcpp), EC 3.6.3.17
   ATP [cytosol] + H2O [cytosol] + D-Ribose [periplasm] -> ADP [cytosol] + H+ [cytosol] + Phosphate [cytosol] + D-Ribose [cytosol]
   Genes: rbsC and rbsB and rbsA

129. Salmochelin S4 transport via ABC system periplasm (SALCHS4abcpp)
   ATP [cytosol] + H2O [cytosol] + Salmochelin-S4 [cytosol] -> ADP [cytosol] + H+ [cytosol] + Phosphate [cytosol] + Salmochelin-S4 [periplasm]

130. L-serine via sodium symport (periplasm) (SERt4pp)
   Sodium [periplasm] + L-Serine [periplasm] -> Sodium [cytosol] + L-Serine [cytosol]
   Genes: PA2042

131. Sulfite transport via ABC system (periplasm) (SO3abcpp), EC 3.6.3.25
   ATP [cytosol] + H2O [cytosol] + Sulfite [periplasm] -> ADP [cytosol] + H+ [cytosol] + Phosphate [cytosol] + Sulfite [cytosol]
   Genes: cysA and sbp and cysT and cysW

132. Succinate transport via proton symport (2 H) (periplasm) (SUCCt2_2pp)
   2 H+ [periplasm] + Succinate [periplasm] -> 2 H+ [cytosol] + Succinate [cytosol]
   Genes: PA0119 or dctA

133. Sulfoacetate transport via ABC system (periplasm) (SULFACabcpp), EC 3.6.3.-, 3.6.3.36
   ATP [cytosol] + H2O [cytosol] + Sulfoacetate [periplasm] -> ADP [cytosol] + H+ [cytosol] + Phosphate [cytosol] + Sulfoacetate [cytosol]
   Genes: (PA3938 and PA3937 and PA3936) or (PA3445 and PA3442 and PA3443)

134. Taurine transport via ABC system (periplasm) (TAURabcpp), EC 3.6.3.36, 3.6.3.-
   ATP [cytosol] + H2O [cytosol] + Taurine [periplasm] -> ADP [cytosol] + H+ [cytosol] + Phosphate [cytosol] + Taurine [cytosol]
   Genes: (PA3938 and PA3937 and PA3936) or (PA3445 and PA3442 and PA3443)

135. L-tryptophan reversible transport via proton symport (periplasm) (TRPt2rpp)
   H+ [periplasm] + L-Tryptophan [periplasm] <-> H+ [cytosol] + L-Tryptophan [cytosol]
   Genes: mtr

136. L-tyrosine reversible transport via proton symport (periplasm) (TYRt2rpp)
   H+ [periplasm] + L-Tyrosine [periplasm] <-> H+ [cytosol] + L-Tyrosine [cytosol]
   Genes: PA1993 or aroP2 or PA3766 or PA1916 or aroP1

137. UHBZ1t LPAREN pp RPAREN (UHBZ1t_pp)
   4-Hydroxybenzoate [periplasm] + H+ [periplasm] <-> 4-Hydroxybenzoate [cytosol] + H+ [cytosol]
   Genes: PA2472 or pcaK

138. Uridine transport in via proton symport (periplasm) (URIt2pp)
   H+ [periplasm] + Uridine [periplasm] <-> H+ [cytosol] + Uridine [cytosol]

139. L-valine transport via ABC system (periplasm) (VALabcpp)
   ATP [cytosol] + H2O [cytosol] + L-Valine [periplasm] -> ADP [cytosol] + H+ [cytosol] + Phosphate [cytosol] + L-Valine [cytosol]
   Genes: (braG and braF and braE and braD and braC) or (PA4909 and PA4910 and PA4912 and PA4913 and PA4911)

140. L-valine reversible transport via proton symport (periplasm) (VALt2rpp)
   H+ [periplasm] + L-Valine [periplasm] <-> H+ [cytosol] + L-Valine [cytosol]
   Genes: braZ or braB

141. Vanillateproton symport transport (VANKpp)
   H+ [periplasm] + Vanillate [periplasm] <-> H+ [cytosol] + Vanillate [cytosol]
   Genes: PA4903

142. Vanillinproton symport transport (VNLNpp)
   H+ [periplasm] + Vanillin [periplasm] <-> H+ [cytosol] + Vanillin [cytosol]
   Genes: PA4903

143. Xanthine transport in via proton symport (periplasm) (XANt2pp)
   H+ [periplasm] + Xanthine [periplasm] -> H+ [cytosol] + Xanthine [cytosol]
   Genes: PA0352 or uraA or PA1507 or PA2938 or PA0166

144. Transport of (r)-3-hydroxybutanoate [extraorganism-cytosol](passive) (BHBtpp)
   (R)-3-Hydroxybutanoate [periplasm] + H+ [periplasm] -> (R)-3-Hydroxybutanoate [cytosol] + H+ [cytosol]
   Genes: PA2004

145. Ferribactin  ABC system  cytoplasm to periplasm (FBACabcpp)
   ATP [cytosol] + Ferribactin Pputida KT2440 specific [cytosol] + H2O [cytosol] -> ADP [cytosol] + Ferribactin Pputida KT2440 specific [periplasm] + H+ [cytosol] + Phosphate [cytosol]
   Genes: pvdE

146. Cobinamide transport via ABC system (uptake, periplasm) (CBIuabcpp), EC 3.6.3.33, 3.6.3.34
   ATP [cytosol] + Cobinamide [periplasm] + H2O [cytosol] -> ADP [cytosol] + Cobinamide [cytosol] + H+ [cytosol] + Phosphate [cytosol]
   Genes: (PA4045 and PA4706 and PA4707) or (PA4045 and PA2914 and PA2912)

147. KDO(2)-lipid IV A transport via ABC system (periplasm) (K2L4Aabcpp), EC 3.6.3.-
   Pseudomonas aeruginosa KDO2-lipidA [cytosol] + ATP [cytosol] + H2O [cytosol] -> Pseudomonas aeruginosa KDO2-lipidA [periplasm] + ADP [cytosol] + H+ [cytosol] + Phosphate [cytosol]
   Genes: msbA

148. Arsenate reversible transport via symport (periplasm) (ASO4rt2rpp)
   Arsenate [periplasm] + H+ [periplasm] <-> Arsenate [cytosol] + H+ [cytosol]
   Genes: PA4292 or PA0450

149. Nitrate transport via ABC system (periplasm) (NO3abcpp), EC 3.6.3.26
   ATP [cytosol] + H2O [cytosol] + Nitrate [periplasm] -> ADP [cytosol] + H+ [cytosol] + Nitrate [cytosol] + Phosphate [cytosol]
   Genes: PA2328 and PA2329 and PA2327

150. 4 hydroxyphenylacetate transport in via proton symport periplasm (4HOXPACt2pp)
   4-Hydroxyphenylacetate [periplasm] + H+ [periplasm] -> 4-Hydroxyphenylacetate [cytosol] + H+ [cytosol]
   Genes: PA2214

151. Butanediol  pasive diffusion (BTDDtpp)
   R R 2 3 Butanediol [periplasm] <-> R R 2 3 Butanediol [cytosol]

152. H2s transport (periplasm) (H2St1pp)
   Hydrogen sulfide [cytosol] -> Hydrogen sulfide [periplasm]

153. L-methionine transport via ABC system (periplasm) (METabcpp)
   ATP [cytosol] + H2O [cytosol] + L-Methionine [periplasm] -> ADP [cytosol] + H+ [cytosol] + L-Methionine [cytosol] + Phosphate [cytosol]
   Genes: (PA5504 and PA5503 and PA5505) or (PA2351 and PA2350 and PA2349)

154. Phosphate transport in via three Na+ symporter (periplasm) (PIt7ipp)
   3 Sodium [cytosol] + Phosphate [cytosol] -> 3 Sodium [periplasm] + Phosphate [periplasm]
   Genes: PA5473

155. Uracil transport in via proton symport (periplasm) (URAt2pp)
   H+ [periplasm] + Uracil [periplasm] -> H+ [cytosol] + Uracil [cytosol]
   Genes: uraA or PA1507 or PA0352 or PA2938 or PA0166

156. Shikimate transport in via proton symport (periplasm) (SKMt2pp)
   H+ [periplasm] + Shikimate [periplasm] -> H+ [cytosol] + Shikimate [cytosol]

157. Sulfate transport via sodium symport (SO4t4pp_1)
   Sodium [periplasm] + Sulfate [periplasm] -> Sodium [cytosol] + Sulfate [cytosol]
   Genes: PA2563 or PA3839

158. Adenosine transport in via proton symport (periplasm) (ADNt2pp)
   Adenosine [periplasm] + H+ [periplasm] -> Adenosine [cytosol] + H+ [cytosol]

159. Na+/Propionate symporter (periplasm) (PPAt4pp)
   Sodium [periplasm] + Propionate (n-C3:0) [periplasm] -> Sodium [cytosol] + Propionate (n-C3:0) [cytosol]

160. OxalateH antiporter  periplasm (OXAtpp)
   H+ [periplasm] + Oxalate [cytosol] -> H+ [cytosol] + Oxalate [periplasm]

161. Nitrate transport in via proton symport (periplasm) (NO3t2pp)
   H+ [periplasm] + Nitrate [periplasm] -> H+ [cytosol] + Nitrate [cytosol]
   Genes: narK1

162. Ethanolamine transport in via proton symport (ETHAt2pp)
   Ethanolamine [periplasm] + H+ [periplasm] -> Ethanolamine [cytosol] + H+ [cytosol]
   Genes: PA4023

163. Acetoacetate transport via proton symport  (periplasm) (ACACt2pp)
   Acetoacetate [periplasm] + H+ [periplasm] <-> Acetoacetate [cytosol] + H+ [cytosol]
   Genes: PA2002

164. Beta-alanine transport in via proton symport (periplasm) (BALAt2pp)
   Beta-Alanine [periplasm] + H+ [periplasm] -> Beta-Alanine [cytosol] + H+ [cytosol]
   Genes: gabP

165. D-fructose transport via PEP:Pyr PTS (periplasm) (FRUptspp)
   D-Fructose [periplasm] + Phosphoenolpyruvate [cytosol] -> D-Fructose 1-phosphate [cytosol] + Pyruvate [cytosol]
   Genes: fruI and fruA

166. L-glutamine transport via ABC system (periplasm) (GLNabcpp), EC 3.6.3.21, 3.6.3.-
   ATP [cytosol] + L-Glutamine [periplasm] + H2O [cytosol] -> ADP [cytosol] + L-Glutamine [cytosol] + H+ [cytosol] + Phosphate [cytosol]
   Genes: (PA1342 and PA1341 and PA1339 and PA1340) or (PA5074 and PA5075 and PA5076) or (PA2204 and PA2203 and PA2202)

167. Sucrose transport via PEP:Pyr  (periplasm) (SUCptspp)
   Phosphoenolpyruvate [cytosol] + Sucrose [periplasm] -> Pyruvate [cytosol] + Sucrose 6-phosphate [cytosol]

168. Toluene transport via diffusion (TOLtpp)
   Toluene [periplasm] <-> Toluene [cytosol]

169. L-arginine transport via ABC system (periplasm) (ARGabcpp), EC 3.6.3.21, 3.6.3.-
   L-Arginine [periplasm] + ATP [cytosol] + H2O [cytosol] -> ADP [cytosol] + L-Arginine [cytosol] + H+ [cytosol] + Phosphate [cytosol]
   Genes: aotP and aotM and aotQ and aotJ

170. Arginine/ornithine antiporter (periplasm) (ARGORNt7pp)
   L-Arginine [periplasm] + Ornithine [cytosol] <-> L-Arginine [cytosol] + Ornithine [periplasm]
   Genes: arcD or PA1194

171. L-arginine transport out via proton antiport (cytoplasm to periplasm) (ARGt3pp)
   L-Arginine [cytosol] + H+ [periplasm] -> L-Arginine [periplasm] + H+ [cytosol]
   Genes: PA4981

172. Arginine/agmatine antiport (periplasm) (ARGAGMt7pp)
   Agmatine [cytosol] + L-Arginine [periplasm] <-> Agmatine [periplasm] + L-Arginine [cytosol]
   Genes: PA1819

173. Ornithine transport via ABC system (periplasm) (ORNabcpp), EC 3.6.3.21, 3.6.3.-
   ATP [cytosol] + H2O [cytosol] + Ornithine [periplasm] -> ADP [cytosol] + H+ [cytosol] + Ornithine [cytosol] + Phosphate [cytosol]
   Genes: (aotP and aotM and aotQ and aotJ) or (PA5155 and PA5154 and PA5153 and PA5152)

174. Chromate transport via ABC system (periplasm) (CRO4abcpp), EC 3.6.3.25
   ATP [cytosol] + Chromate [periplasm] + H2O [cytosol] -> ADP [cytosol] + Chromate [cytosol] + H+ [cytosol] + Phosphate [cytosol]
   Genes: cysA and sbp and cysT and cysW

175. Chromate transport out via proton antiport (cytoplasm to periplasm) (CRO4t3pp)
   Chromate [cytosol] + H+ [periplasm] -> Chromate [periplasm] + H+ [cytosol]
   Genes: PA4289

176. L-cysteine uptake via ABC system (periplasm) (CYSabcpp), EC 3.6.3.21
   ATP [cytosol] + L-Cysteine [periplasm] + H2O [cytosol] -> ADP [cytosol] + L-Cysteine [cytosol] + H+ [cytosol] + Phosphate [cytosol]
   Genes: PA0313 and PA0314

177. L-cysteine export via facilitated transport (CYStpp)
   L-Cysteine [cytosol] -> L-Cysteine [periplasm]
   Genes: PA4779

178. Iron (II) transport via ABC system (GTP) (periplasm) (FE2Gabcpp)
   Fe2+ [periplasm] + GTP [cytosol] + H2O [cytosol] -> Fe2+ [cytosol] + GDP [cytosol] + H+ [cytosol] + Phosphate [cytosol]
   Genes: PA4358

179. Iron(II) transport out via antiport (periplasm) (FE2t4pp)
   Fe2+ [cytosol] + H+ [periplasm] + Potassium [periplasm] -> Fe2+ [periplasm] + H+ [cytosol] + Potassium [cytosol]
   Genes: (czcC and czcB and czcA and PA0397) or (czcC and czcB and czcA and PA3963)

180. Ammonium transport out via K+ antiport (periplasm) (NH4t4pp)
   Potassium [cytosol] + Ammonium [periplasm] -> Potassium [periplasm] + Ammonium [cytosol]
   Genes: amtB or PA3039

181. Zinc transport out via antiport (periplasm) (ZN2t4pp)
   H+ [periplasm] + Potassium [periplasm] + Zinc [cytosol] -> H+ [cytosol] + Potassium [cytosol] + Zinc [periplasm]
   Genes: PA0397

182. Nickel transport out via antiport (periplasm) (NI2t4pp)
   H+ [periplasm] + Potassium [periplasm] + Nickel [cytosol] -> H+ [cytosol] + Potassium [cytosol] + Nickel [periplasm]
   Genes: PA0397

183. Cobalt transport out via proton antiporter (periplasm) (COBALTt4pp)
   Co2+ [cytosol] + H+ [periplasm] + Potassium [periplasm] -> Co2+ [periplasm] + H+ [cytosol] + Potassium [cytosol]
   Genes: PA0397

184. Cadmium (Cd+2) transport out via proton antiport (periplasm) (CD2t4pp)
   Cadmium [cytosol] + H+ [periplasm] + Potassium [periplasm] -> Cadmium [periplasm] + H+ [cytosol] + Potassium [cytosol]
   Genes: PA0397

185. Glutathione export via ABC system (cytoplasm to periplasm) (GTHRDabc2pp)
   ATP [cytosol] + Reduced glutathione [cytosol] + H2O [cytosol] -> ADP [cytosol] + Reduced glutathione [periplasm] + H+ [cytosol] + Phosphate [cytosol]

186. Reduced glutathione via ABC system (periplasm) (GTHRDabcpp)
   ATP [cytosol] + Reduced glutathione [periplasm] + H2O [cytosol] -> ADP [cytosol] + Reduced glutathione [cytosol] + H+ [cytosol] + Phosphate [cytosol]

187. L-lysine transport via ABC system (periplasm) (LYSabcpp), EC 3.6.3.21, 3.6.3.-
   ATP [cytosol] + H2O [cytosol] + L-Lysine [periplasm] -> ADP [cytosol] + H+ [cytosol] + L-Lysine [cytosol] + Phosphate [cytosol]
   Genes: (aotP and aotM and aotQ and aotJ) or (PA5155 and PA5154 and PA5153 and PA5152)

188. L-lysine transport out via proton antiport (cytoplasm to periplasm) (LYSt3pp)
   H+ [periplasm] + L-Lysine [cytosol] -> H+ [cytosol] + L-Lysine [periplasm]
   Genes: PA4365

189. L-lysine transport in via proton symport (periplasm) (LYSt2pp)
   H+ [periplasm] + L-Lysine [periplasm] -> H+ [cytosol] + L-Lysine [cytosol]
   Genes: lysP

190. Melibiose transport in via symport (periplasm) (MELIBt2pp)
   H+ [periplasm] + Melibiose [periplasm] -> H+ [cytosol] + Melibiose [cytosol]

191. Melibiose transport in via antiport (periplasm) (MELIBt3ipp)
   H+ [periplasm] + Melibiose [cytosol] -> H+ [cytosol] + Melibiose [periplasm]
   Genes: PA4113

192. Spermidine transport via ABC system (periplasm) (SPMDabcpp), EC 3.6.3.31
   ATP [cytosol] + H2O [cytosol] + Spermidine [periplasm] -> ADP [cytosol] + H+ [cytosol] + Phosphate [cytosol] + Spermidine [cytosol]
   Genes: (PA0602 and PA0603 and PA0605 and PA0606 and PA0604) or (spuE and spuF and spuG and spuH) or (spuD and spuF and spuG and spuH) or (spuF and spuG and spuH) or (spuF and spuG and spuH) or (PA2711 and spuF and spuG and spuH) or (PA3254 and PA3252 and PA3253 and PA3250) or (PA0326 and PA0325 and PA0324 and PA0323) or (potD and potC and potB and potA)

193. Spermidine transport out via proton antiport (periplasm) (SPMDt3pp)
   H+ [periplasm] + Spermidine [cytosol] -> H+ [cytosol] + Spermidine [periplasm]
   Genes: PA1541 and PA1540

194. L-threonine transport via ABC system (periplasm) (THRabcpp)
   ATP [cytosol] + H2O [cytosol] + L-Threonine [periplasm] -> ADP [cytosol] + H+ [cytosol] + Phosphate [cytosol] + L-Threonine [cytosol]
   Genes: braG and braF and braE and braD and braC

195. L-threonine efflux transport via proton antiport (periplasm) (THRt2pp)
   H+ [periplasm] + L-Threonine [cytosol] -> H+ [cytosol] + L-Threonine [periplasm]
   Genes: PA2929 or PA2710 or PA1360

196. L-threonine  via sodium symport (periplasm) (THRt4pp)
   Sodium [periplasm] + L-Threonine [periplasm] -> Sodium [cytosol] + L-Threonine [cytosol]
   Genes: PA2042